Pathway: Tyrosine metabolism - Burkholderia thailandensis 2002721643
KEGG pathway bthl00350
Organism: Burkholderia thailandensis 2002721643 (Prokaryotes > Bacteria > Betaproteobacteria > Burkholderia)
Genes are placed on KEGG's reference pathway by orthology. The organism may not use every step.
Class: Metabolism > Amino acid metabolism

Tyrosine degradation, tyrosine => homogentisate (module M00044, complete in this genome):
Step 1: L-Tyrosine <=> 3-(4-Hydroxyphenyl)pyruvate. L-Tyrosine + 2-Oxoglutarate <=> 3-(4-Hydroxyphenyl)pyruvate + L-Glutamate (R00734, EC 2.6.1.57, 2.6.1.9). Catalysed by histidinol-phosphate aminotransferase: hisC (BG87_72), hisC (BG87_894); aromatic-amino-acid transaminase: BG87_4336, BG87_4772, BG87_5025.
Step 2: 3-(4-Hydroxyphenyl)pyruvate => Homogentisate. 3-(4-Hydroxyphenyl)pyruvate + Oxygen <=> Homogentisate + CO2 (R02521, EC 1.13.11.27). Catalysed by 4-hydroxyphenylpyruvate dioxygenase: BG87_3965, hppD (BG87_778).
Step 3: Homogentisate => 4-Maleylacetoacetate. Homogentisate + Oxygen <=> 4-Maleylacetoacetate (R02519, EC 1.13.11.5). Catalysed by homogentisate 1,2-dioxygenase: hmgA (BG87_1287).
Step 4: 4-Maleylacetoacetate <=> 4-Fumarylacetoacetate (R03181, EC 5.2.1.2). Catalysed by maleylacetoacetate isomerase: maiA (BG87_77).
Step 5: 4-Fumarylacetoacetate => Acetoacetate + Fumarate. Acetoacetate + Fumarate <=> 4-Fumarylacetoacetate + H2O (R01364, EC 3.7.1.2). Catalysed by fumarylacetoacetase: fahA (BG87_1288); fumarylacetoacetate (FAA) hydrolase: BG87_180.

Homoprotocatechuate degradation, homoprotocatechuate => 2-oxohept-3-enedioate (module M00533, complete in this genome):
Step 1: 3,4-Dihydroxyphenylacetate <=> 2-Hydroxy-5-carboxymethylmuconate semialdehyde. 3,4-Dihydroxyphenylacetate + Oxygen <=> 2-Hydroxy-5-carboxymethylmuconate semialdehyde (R03303, EC 1.13.11.15). Catalysed by 3,4-dihydroxyphenylacetate 2,3-dioxygenase: hpaD (BG87_4476).
Step 2: 2-Hydroxy-5-carboxymethylmuconate semialdehyde <=> 5-Carboxymethyl-2-hydroxymuconate. 2-Hydroxy-5-carboxymethylmuconate semialdehyde + NAD+ + H2O <=> 5-Carboxymethyl-2-hydroxymuconate + NADH + H+ (R04418, EC 1.2.1.60). Catalysed by 5-carboxymethyl-2-hydroxymuconic-semialdehyde dehydrogenase: hpaE (BG87_4477).
Step 3: 5-Carboxymethyl-2-hydroxymuconate <=> 5-Carboxy-2-oxohept-3-enedioate (R04379, EC 5.3.3.10). Catalysed by 5-carboxymethyl-2-hydroxymuconate isomerase: BG87_4475.
Step 4: 5-Carboxy-2-oxohept-3-enedioate => 2-Hydroxyhepta-2,4-dienedioate. 5-Carboxy-2-oxohept-3-enedioate <=> 2-Hydroxyhepta-2,4-dienedioate + CO2 (R04380, EC 4.1.1.68). Catalysed by 5-oxopent-3-ene-1,2,5-tricarboxylate decarboxylase / 2-hydroxyhepta-2,4-diene-1,7-dioate isomerase: hpaG (BG87_4478), hpaG (BG87_4479).
Step 5: 2-Hydroxyhepta-2,4-dienedioate <=> 2-Oxohept-3-enedioate. 2-Oxohept-3-enedioate <=> 2-Hydroxyhepta-2,4-dienedioate (R04134, EC 5.3.3.-). Catalysed by 5-oxopent-3-ene-1,2,5-tricarboxylate decarboxylase / 2-hydroxyhepta-2,4-diene-1,7-dioate isomerase: hpaG.

Further reactions:
* L-Tyrosine => 3,4-Dihydroxy-L-phenylalanine. L-Tyrosine + Oxygen <=> 3,4-Dihydroxy-L-phenylalanine + H2O (R00731, EC 1.14.18.1). Catalysed by tyrosinase: melO (BG87_3396).
* 3,4-Dihydroxyphenylacetaldehyde => 3,4-Dihydroxyphenylacetate. 3,4-Dihydroxyphenylacetaldehyde + NAD+ + H2O <=> 3,4-Dihydroxyphenylacetate + NADH + H+ (R03300, EC 1.2.1.39). Catalysed by phenylacetaldehyde dehydrogenase: BG87_4279, BG87_493, BG87_5454.
* 5,6-Dihydroxyindole => Indole-5,6-quinone. 2 5,6-Dihydroxyindole + Oxygen <=> 2 Indole-5,6-quinone + 2 H2O (R04884, EC 1.14.18.1). Catalysed by tyrosinase: melO.
* 4-Hydroxyphenylacetaldehyde <=> 4-Hydroxyphenylacetate. 4-Hydroxyphenylacetaldehyde + NAD+ + H2O <=> 4-Hydroxyphenylacetate + NADH + H+ (R02695, EC 1.2.1.39). Catalysed by phenylacetaldehyde dehydrogenase: BG87_4279, BG87_493, BG87_5454.
* 3-Fumarylpyruvate => Pyruvate + Fumarate. 3-Fumarylpyruvate + H2O <=> Fumarate + Pyruvate (R01085, EC 3.7.1.20). Catalysed by fumarylpyruvate hydrolase: BG87_4134.
* 4-Hydroxyphenylacetate => 3,4-Dihydroxyphenylacetate. 4-Hydroxyphenylacetate + Oxygen + NADH + H+ <=> 3,4-Dihydroxyphenylacetate + NAD+ + H2O (R02698, EC 1.14.14.9). Catalysed by flavin reductase (NADH): hpaC (BG87_5440).
* L-Tyrosine => Dopaquinone. 3,4-Dihydroxy-L-phenylalanine + L-Tyrosine + Oxygen <=> Dopaquinone + 3,4-Dihydroxy-L-phenylalanine + H2O (R02078, EC 1.14.18.1). Catalysed by tyrosinase: melO.
* 2-Hydroxyhepta-2,4-dienedioate => 2,4-Dihydroxyhept-2-enedioate. 2-Hydroxyhepta-2,4-dienedioate + H2O <=> 2,4-Dihydroxyhept-2-enedioate (R06897, EC 4.2.1.-). Catalysed by 2-oxo-hept-3-ene-1,7-dioate hydratase: hpaH (BG87_4474).
* 2,4-Dihydroxyhept-2-enedioate => Succinate semialdehyde. Succinate semialdehyde + Pyruvate <=> 2,4-Dihydroxyhept-2-enedioate (R01647, EC 4.1.2.52). Catalysed by 4-hydroxy-2-oxoheptanedioate aldolase: hpaI (BG87_4473).
* Succinate semialdehyde => Succinate. Succinate semialdehyde + NAD+ + H2O <=> Succinate + NADH + H+ (R00713, EC 1.2.1.16). Catalysed by succinate-semialdehyde dehydrogenase / glutarate-semialdehyde dehydrogenase: gabD (BG87_4858).
* Succinate semialdehyde => Succinate. Succinate semialdehyde + NADP+ + H2O <=> Succinate + NADPH + H+ (R00714, EC 1.2.1.16, 1.2.1.79). Catalysed by succinate-semialdehyde dehydrogenase / glutarate-semialdehyde dehydrogenase: gabD.
* 2-Oxohept-3-enedioate => 2,4-Dihydroxyhept-2-enedioate. 2-Oxohept-3-enedioate + H2O <=> 2,4-Dihydroxyhept-2-enedioate (R04132, EC 4.2.1.-). Catalysed by 2-oxo-hept-3-ene-1,7-dioate hydratase: hpaH.
* 3-Hydroxyphenylacetate => 3,4-Dihydroxyphenylacetate. 3-Hydroxyphenylacetate + Oxygen + NADH + H+ <=> 3,4-Dihydroxyphenylacetate + NAD+ + H2O (R03299, EC 1.14.14.9). Catalysed by flavin reductase (NADH): hpaC.
* 3,4-Dihydroxyphenylethyleneglycol <=> 3,4-Dihydroxymandelaldehyde. 3,4-Dihydroxyphenylethyleneglycol + NAD+ <=> 3,4-Dihydroxymandelaldehyde + NADH + H+ (R04880, EC 1.1.1.1). Catalysed by S-(hydroxymethyl)glutathione dehydrogenase / alcohol dehydrogenase: BG87_3210; alcohol dehydrogenase, propanol-preferring: adhA (BG87_5553), BG87_5585; alcohol dehydrogenase: BG87_2237.

Compounds on the reference map, across all species:
Pyruvate; Succinate; L-Tyrosine; Fumarate; Phenol; Acetoacetate; Succinate semialdehyde; 3,4-Dihydroxy-L-phenylalanine; Tyramine; Hydroquinone; Homogentisate; L-Noradrenaline; 2,5-Dihydroxybenzoate; 4-Hydroxyphenylacetate; L-Adrenaline; 4-Coumarate; Dopaquinone; 4-Maleylacetoacetate; 3,5-Diiodo-L-tyrosine; 4-Fumarylacetoacetate; 3,4-Dihydroxyphenylacetate; 3-(4-Hydroxyphenyl)pyruvate; Maleic acid; L-Dopachrome; Thyroxine; Rosmarinate; Maleylpyruvate; N-Methyltyramine; Triiodothyronine; 3-Fumarylpyruvate; 3-Iodo-L-tyrosine; 2-Oxohept-3-enedioate; 4-Chlorophenylacetate; Dopamine; 4-Hydroxyphenylacetaldehyde; (R)-3-(4-Hydroxyphenyl)lactate; 3,4-Dihydroxyphenylacetaldehyde; 3-(3,4-Dihydroxyphenyl)pyruvate; 5-Carboxy-2-oxohept-3-enedioate; 5,6-Dihydroxyindole-2-carboxylate; 5-Carboxymethyl-2-hydroxymuconate; 3-Amino-3-(4-hydroxyphenyl)propanoate; 2-Hydroxy-5-carboxymethylmuconate semialdehyde; 4-(L-Alanin-3-yl)-2-hydroxy-cis,cis-muconate 6-semialdehyde; 5-(L-Alanin-3-yl)-2-hydroxy-cis,cis-muconate 6-semialdehyde; 4-Hydroxyphenylacetyl-CoA; 2-Hydroxy-3-(4-hydroxyphenyl)propenoate; 3,4-Dihydroxyphenylethyleneglycol; 3,4-Dihydroxymandelaldehyde; 5,6-Dihydroxyindole; Indole-5,6-quinone; 3,4-Dihydroxymandelate; 3-Methoxy-4-hydroxyphenylacetaldehyde; Homovanillate; 3-Methoxy-4-hydroxyphenylglycolaldehyde; 3-Methoxy-4-hydroxymandelate; Gentisate aldehyde; 3-Methoxytyramine; L-Metanephrine; L-Normetanephrine; 3-Hydroxyphenylacetate; 3-Methoxy-4-hydroxyphenylethyleneglycol; 4-Hydroxyphenylacetylglutamic acid; p-Hydroxyphenylacetylglycine; 2-Hydroxyhepta-2,4-dienedioate; 2-Carboxy-2,3-dihydro-5,6-dihydroxyindole; 4-Hydroxyphenylethanol; Salidroside; Stizolobate; Stizolobinate; Hordenine; 2,4-Dihydroxyhept-2-enedioate; 3,4-Dihydroxyphenylpropanoate; Cysteinyldopa; Phaeomelanin; Eumelanin; 5,6-Indolequinone-2-carboxylic acid; (R)-3-(3,4-Dihydroxyphenyl)lactate; Atromentin

Modules complete in this genome:
* Tyrosine degradation, tyrosine => homogentisate (M00044)
* Homoprotocatechuate degradation, homoprotocatechuate => 2-oxohept-3-enedioate (M00533)

Related pathways:
* Citrate cycle (TCA cycle); Phenylalanine metabolism; Phenylalanine, tyrosine and tryptophan biosynthesis; Pyruvate metabolism; Dioxin degradation; Butanoate metabolism
